# Butanoate metabolism - Pectobacterium carotovorum subsp. carotovorum PC1
KEGG pathway pct00650
Organism: Pectobacterium carotovorum subsp. carotovorum PC1 (Prokaryotes > Bacteria > Enterobacteria > Pectobacterium)
Derived from the reference map by orthology, which does not show that the pathway is active here.
Class: Metabolism > Carbohydrate metabolism

GABA (gamma-Aminobutyrate) shunt (module M00027, partly present)
1. L-Glutamate => 4-Aminobutanoate. Reaction R00261. No gene is listed for this step.
2. 4-Aminobutanoate <=> Succinate semialdehyde. 4-Aminobutanoate + 2-Oxoglutarate <=> Succinate semialdehyde + L-Glutamate (R01648, EC 2.6.1.19). Catalysed by 4-aminobutyrate aminotransferase: PC1_2233.
3. Succinate semialdehyde => Succinate. Succinate semialdehyde + NAD+ + H2O <=> Succinate + NADH + H+ (R00713, EC 1.2.1.16). Catalysed by succinate-semialdehyde dehydrogenase / glutarate-semialdehyde dehydrogenase: PC1_2232, PC1_0265. Alternatively: Succinate semialdehyde + NADP+ + H2O <=> Succinate + NADPH + H+ (R00714, EC 1.2.1.16, 1.2.1.79). Catalysed by succinate-semialdehyde dehydrogenase / glutarate-semialdehyde dehydrogenase: PC1_2232, PC1_0265.

Further reactions
Acetyl-CoA <=> Acetoacetyl-CoA. 2 Acetyl-CoA <=> CoA + Acetoacetyl-CoA (R00238, EC 2.3.1.9). Catalysed by acetyl-CoA C-acetyltransferase: PC1_1160.
Acetoacetyl-CoA <=> Acetoacetate. Acetoacetyl-CoA + Acetate <=> Acetoacetate + Acetyl-CoA (R01359, EC 2.8.3.8). Catalysed by acetate CoA/acetoacetate CoA-transferase alpha subunit: PC1_1162; acetate CoA/acetoacetate CoA-transferase beta subunit: PC1_1161.
Propan-2-ol <=> Acetone. Propan-2-ol + NAD+ <=> Acetone + NADH + H+ (R10703, EC 1.1.1.-). Catalysed by alcohol dehydrogenase: PC1_2366.
Succinate <=> Fumarate. Quinone + Succinate <=> Hydroquinone + Fumarate (R02164, EC 1.3.5.1). Catalysed by succinate dehydrogenase flavoprotein subunit: PC1_1234; succinate dehydrogenase iron-sulfur subunit: PC1_1235; succinate dehydrogenase cytochrome b subunit: PC1_1232; succinate dehydrogenase membrane anchor subunit: PC1_1233; succinate dehydrogenase flavoprotein subunit: PC1_3758; succinate dehydrogenase iron-sulfur subunit: PC1_3759; succinate dehydrogenase subunit C: PC1_3760; succinate dehydrogenase subunit D: PC1_3761.
Pyruvate => Acetyl-CoA. Acetyl-CoA + Formate <=> CoA + Pyruvate (R00212, EC 2.3.1.54). Catalysed by formate C-acetyltransferase: PC1_1729.
Pyruvate => (S)-2-Acetolactate. (S)-2-Acetolactate + CO2 <=> 2 Pyruvate (R00226, EC 2.2.1.6). Catalysed by acetolactate synthase I/II/III large subunit: PC1_4032, PC1_0619, PC1_3605, PC1_3624; acetolactate synthase I/III small subunit: PC1_3604, PC1_3625; acetolactate synthase II small subunit: PC1_4031.
(S)-2-Acetolactate => (R)-Acetoin. (S)-2-Acetolactate <=> (R)-Acetoin + CO2 (R02948, EC 4.1.1.5). Catalysed by acetolactate decarboxylase: PC1_0618.
(R)-Acetoin <=> (R,R)-Butane-2,3-diol. (R,R)-Butane-2,3-diol + NAD+ <=> (R)-Acetoin + NADH + H+ (R02946, EC 1.1.1.4). Catalysed by meso-butanediol dehydrogenase / (S,S)-butanediol dehydrogenase / diacetyl reductase: PC1_0296.
Diacetyl => (R)-Acetoin. (R)-Acetoin + NAD+ <=> Diacetyl + NADH + H+ (R02855, EC 1.1.1.303). Catalysed by meso-butanediol dehydrogenase / (S,S)-butanediol dehydrogenase / diacetyl reductase: PC1_0296.
Diacetyl => (S)-Acetoin. Diacetyl + NADH + H+ <=> (S)-Acetoin + NAD+ (R09078, EC 1.1.1.304). Catalysed by meso-butanediol dehydrogenase / (S,S)-butanediol dehydrogenase / diacetyl reductase: PC1_0296.
(S)-Acetoin <=> (S,S)-Butane-2,3-diol. (S,S)-Butane-2,3-diol + NAD+ <=> (S)-Acetoin + NADH + H+ (R03707, EC 1.1.1.76). Catalysed by meso-butanediol dehydrogenase / (S,S)-butanediol dehydrogenase / diacetyl reductase: PC1_0296.
Pyruvate => Acetyl-CoA. 2 Reduced ferredoxin + Acetyl-CoA + CO2 + 2 H+ <=> 2 Oxidized ferredoxin + Pyruvate + CoA (R01196, EC 1.2.7.1). Catalysed by pyruvate-ferredoxin/flavodoxin oxidoreductase: PC1_0698.
Butanal => Butanoyl-CoA. Butanal + CoA + NAD+ <=> Butanoyl-CoA + NADH + H+ (R01172, EC 1.2.1.10). Catalysed by acetaldehyde dehydrogenase / alcohol dehydrogenase: PC1_1983.
Butanoyl-CoA <=> Butanoic acid. Butanoyl-CoA + Acetate <=> Butanoic acid + Acetyl-CoA (R01179, EC 2.8.3.8). Catalysed by acetate CoA/acetoacetate CoA-transferase alpha subunit: PC1_1162; acetate CoA/acetoacetate CoA-transferase beta subunit: PC1_1161.
Crotonoyl-CoA <=> (S)-3-Hydroxybutanoyl-CoA. (S)-3-Hydroxybutanoyl-CoA <=> Crotonoyl-CoA + H2O (R03026, EC 4.2.1.17). Catalysed by 3-hydroxyacyl-CoA dehydrogenase / enoyl-CoA hydratase / 3-hydroxybutyryl-CoA epimerase: PC1_2821; 3-hydroxyacyl-CoA dehydrogenase / enoyl-CoA hydratase / 3-hydroxybutyryl-CoA epimerase / enoyl-CoA isomerase: PC1_4044.
(S)-3-Hydroxybutanoyl-CoA <=> Acetoacetyl-CoA. (S)-3-Hydroxybutanoyl-CoA + NAD+ <=> Acetoacetyl-CoA + NADH + H+ (R01975, EC 1.1.1.35). Catalysed by 3-hydroxyacyl-CoA dehydrogenase / enoyl-CoA hydratase / 3-hydroxybutyryl-CoA epimerase: PC1_2821; 3-hydroxyacyl-CoA dehydrogenase / enoyl-CoA hydratase / 3-hydroxybutyryl-CoA epimerase / enoyl-CoA isomerase: PC1_4044.
(S)-3-Hydroxybutanoyl-CoA <=> (R)-3-Hydroxybutanoyl-CoA (R03276, EC 5.1.2.3). Catalysed by 3-hydroxyacyl-CoA dehydrogenase / enoyl-CoA hydratase / 3-hydroxybutyryl-CoA epimerase: PC1_2821; 3-hydroxyacyl-CoA dehydrogenase / enoyl-CoA hydratase / 3-hydroxybutyryl-CoA epimerase / enoyl-CoA isomerase: PC1_4044.
meso-2,3-Butanediol <=> (R)-Acetoin. meso-2,3-Butanediol + NAD+ <=> (R)-Acetoin + NADH + H+ (R10505, EC 1.1.1.-). Catalysed by meso-butanediol dehydrogenase / (S,S)-butanediol dehydrogenase / diacetyl reductase: PC1_0296.
